One subsystem of EMBL GEMs Dialister micraerophilus DSM 19965, a genome-scale metabolic model of Dialister micraerophilus DSM 19965: 6 reactions and 4 genes.
The model file names no subsystems; reactions are grouped by the subsystem or pathway that their identifiers have in BiGG, VMH, KEGG or MetaCyc, so a group may be only a fragment of its pathway.

- Chorismate → Prephenate in the cytosol. Chorismate mutase (EC 5.4.99.5), encoded by WP_007553882.1.
- NAD+ + Prephenate → 3-(4-Hydroxyphenyl)pyruvate + CO2 + NADH in the cytosol. Prephenate dehydrogenase (EC 1.3.1.12), no gene assigned.
- 2-Oxoglutarate + L-Tyrosine ⇌ 3-(4-Hydroxyphenyl)pyruvate + L-Glutamate in the cytosol. Tyrosine transaminase (EC 2.6.1.1, 2.6.1.5, 2.6.1.57), encoded by WP_007556246.1 or WP_007556467.1.
- 2-Oxoglutarate + L-Phenylalanine ⇌ L-Glutamate + Phenylpyruvate in the cytosol. Phenylalanine transaminase (EC 2.6.1.9), encoded by WP_007556467.1 or WP_035062565.1.
- H+ + Prephenate → CO2 + H2O + Phenylpyruvate in the cytosol. Prephenate dehydratase (EC 4.2.1.91), no gene assigned.
- H+ + Indolepyruvate ⇌ CO2 + Indole 3 acetaldehyde in the cytosol. Indole 3 pyruvate decarboxylase (EC 4.1.1.74), no gene assigned.

Subsystem: Tyrosine, Tryptophan, and Phenylalanine Metabolism